A KEGG organism pathway
Organism: Yersinia pestis Harbin 35 (biovar Medievalis) (Prokaryotes > Bacteria > Enterobacteria > Yersinia)
Projected from a reference pathway through KEGG orthologs, so not all of it need apply to this organism.

Reaction sequence 1:
1) Nitrate => Nitrite. Nitrite + Acceptor + H2O <=> Nitrate + Reduced acceptor (R00798, EC 1.7.99.-). Catalysed by nitrate reductase (cytochrome): napA (YPC_1339); nitrate reductase (cytochrome), electron transfer subunit: napB (YPC_1341). Alternatively: 2 Ferrocytochrome + Nitrate <=> 2 Ferricytochrome + Nitrite + H2O (R03071, EC 1.9.6.1). Catalysed by nitrate reductase (cytochrome): napA.
2) Nitrite => Ammonia. Ammonia + 3 NAD+ + 2 H2O <=> Nitrite + 3 NADH + 3 H+ (R00787, EC 1.7.1.15). Catalysed by nitrite reductase (NADH) large subunit: nirB (YPC_0098); nitrite reductase (NADH) small subunit: nirD (YPC_0097).

The pathway described above: Nitrogen cycle - Yersinia pestis Harbin 35 (biovar Medievalis)
KEGG pathway yph01310
Class: Pathway map

This map is essentially the same as map00910 Nitrogen metabolism, but an emphasis here is how chemical compounds are transformed as a biogeochemical cycle and how different microorganisms are involved in specific transformation processes represented by KEGG module M numbers. They include: nitrogen fixation of converting atmospheric nitrogen to ammonia by diazotrophs, such as Rhizobium and Klebsiella, nitrification or oxidation of ammonia to nitrite and nitrate by denitrifying bacteria, such as Nitrosospira, denitrification or reduction of nitrate ultimately to molecular nitrogen by denitrifying bacteria, such as Pseudomonas, dissimilatory nitrate reduction from nitrate to ammonia by many bacteria including Enterobacteria, and annamox or anaerobic ammonium oxidation for conversion of nitrite and ammonium ion directly to molecular nitrogen by certain Planctomycetota. In the nitrogen cycle, eukaryotes are involved only in the energy-consuming assimilatory nitrate reduction. More details of organism groups responsible for each transformation step can be viewed from Taxonomy mapping.

Modules complete in this genome:
- Dissimilatory nitrate reduction, nitrate => ammonia (M00530)
